# Nitrogen cycle - Amycolatopsis rhabdoformis
KEGG pathway arhd01310
Organism: Amycolatopsis rhabdoformis (Prokaryotes > Bacteria > Actinomycetota > Amycolatopsis)
The steps and any description are KEGG's general ones. This genome's genes are matched to them by orthology.
Only part of this genome's gene assignments is listed here.
Class: Pathway map

Reactions:
  Nitrite => Ammonia. Ammonia + 3 NAD+ + 2 H2O <=> Nitrite + 3 NADH + 3 H+ (R00787, EC 1.7.1.15). Catalysed by nitrite reductase (NADH) large subunit: nirB (VSH64_43145); nitrite reductase (NADH) small subunit: nirD (VSH64_43150).
